*Glycerophospholipid metabolism in an organism or community that the file does not name
Subsystem of iIS312_Epimastigote (SBRG/bigg_models_data), a genome-scale metabolic model of an organism or community that the file does not name. It holds 23 reactions and 20 genes.

reaction | equation | compartment | EC | gene rule | PMID
GLYCKr: glycerate kinase | ATP C10H12N5O13P3 + R Glycerate <-> 3-Phospho-D-glycerate + ADP C10H12N5O10P2 + H+ | cytosol | - | TCDM_06036 | -
DAGKm_LM: diacylglycerol kinase (L. major) | 0.01 1 2 Diacylglycerol L major + ATP C10H12N5O13P3 -> ADP C10H12N5O10P2 + H+ + 0.01 phosphatidate | mitochondria | - | TCDM_03858 or TCDM_06500 | -
PHCYTm_LM: phosphatidate cytidylyltransferase (L. major) | CTP + H+ + 0.01 phosphatidate -> 0.01 CDP diacylglycerol L major + Diphosphate | mitochondria | - | TCDM_05799 or TCDM_11087 | -
CDGPTm_LM: CDPdiacylglycerol:sn-glycerol-3-phosphate 3-phosphatidyltransferase | 0.01 CDP diacylglycerol L major + sn Glycerol 3 phosphate -> CMP + H+ + 0.01 Phosphatidylglycerophosphate L major | mitochondria | - | TCDM_07999 | -
PGPPAm_LM: phosphatidylglycerol phosphate phosphatase A (L. major), mitochondrial | H2O + 0.01 Phosphatidylglycerophosphate L major -> 0.01 phosphatidylglycerol L major + Phosphate | mitochondria | - | - | -
CLPNSm_LM: cardiolipin synthase (L. major), mitochondrial | 0.01 CDP diacylglycerol L major + 0.01 phosphatidylglycerol L major -> 0.01 Cardiolipin L major + CMP + H+ | mitochondria | - | TCDM_04741 | -
ETAPCTm: ethanolamine-phosphate cytidylyltransferase | CTP + Ethanolamine phosphate + H+ -> CDPethanolamine + Diphosphate | mitochondria | - | TCDM_04398 | -
ETHAPTm_LM: Ethanolaminephosphotransferase (L. major) | 0.01 1 2 Diacylglycerol L major + CDPethanolamine -> CMP + H+ + 0.01 phosphatidylethanolamine | mitochondria | - | TCDM_03477 | -
GPAMm_LM: glycerol-3-phosphate acyltransferase (L. major) | 0.08 alpha Linoyl CoA n C1839 12 15CoA + 0.08 gamma Linoyl CoA n C1836 9 12CoA + sn Glycerol 3 phosphate + 0.29 Linoleoyl CoA n C1829 12CoA + 0.33 Oleoyl CoA n C1819CoA + 0.09 Palmitoyl CoA n C160CoA + 0.1 Stearyl CoA n C180CoA + 0.03 Tetradecanoyl CoA n C140CoA -> 0.01 1 Acyl sn glycerol 3 phosphate L major + Coenzyme A | mitochondria | - | TCDM_09951 | -
AGPATim_LM: 1-acylglycerol-3-phosphate O-acyltransferase (L. major) | 0.01 1 Acyl sn glycerol 3 phosphate L major + 0.08 alpha Linoyl CoA n C1839 12 15CoA + 0.08 gamma Linoyl CoA n C1836 9 12CoA + 0.29 Linoleoyl CoA n C1829 12CoA + 0.33 Oleoyl CoA n C1819CoA + 0.09 Palmitoyl CoA n C160CoA + 0.1 Stearyl CoA n C180CoA + 0.03 Tetradecanoyl CoA n C140CoA -> Coenzyme A + 0.01 phosphatidate | mitochondria | - | TCDM_10920 | -
GPAM_LM: glycerol-3-phosphate acyltransferase (L. major) | 0.08 alpha Linoyl CoA n C1839 12 15CoA + 0.08 gamma Linoyl CoA n C1836 9 12CoA + Glycerol 3-phosphate + 0.29 Linoleoyl CoA n C1829 12CoA + 0.33 Oleoyl CoA n C1819CoA + 0.09 Palmitoyl CoA n C160CoA + 0.1 Stearyl CoA n C180CoA + 0.03 Tetradecanoyl CoA n C140CoA -> 0.01 1 Acyl sn glycerol 3 phosphate L major + Coenzyme A | cytosol | - | TCDM_09951 | -
AGPATi_LM: 1-acylglycerol-3-phosphate O-acyltransferase (L. major) | 0.01 1 Acyl sn glycerol 3 phosphate L major + 0.08 alpha Linoyl CoA n C1839 12 15CoA + 0.08 gamma Linoyl CoA n C1836 9 12CoA + 0.29 Linoleoyl CoA n C1829 12CoA + 0.33 Oleoyl CoA n C1819CoA + 0.09 Palmitoyl CoA n C160CoA + 0.1 Stearyl CoA n C180CoA + 0.03 Tetradecanoyl CoA n C140CoA -> Coenzyme A + 0.01 phosphatidate | cytosol | - | TCDM_10920 | -
PHCYT_LM: phosphatidate cytidylyltransferase (L. major) | CTP + H+ + 0.01 phosphatidate -> 0.01 CDP diacylglycerol L major + Diphosphate | cytosol | - | TCDM_05799 or TCDM_11087 | -
ETHAMK: ethanolamine kinase | ATP C10H12N5O13P3 + Ethanolamine -> ADP C10H12N5O10P2 + Ethanolamine phosphate + H+ | cytosol | - | TCDM_08425 | -
ETAPCT: ethanolamine-phosphate cytidylyltransferase | CTP + Ethanolamine phosphate + H+ -> CDPethanolamine + Diphosphate | cytosol | - | TCDM_04398 | -
ETHAPT_LM: Ethanolaminephosphotransferase (L. major) | 0.01 1 2 Diacylglycerol L major + CDPethanolamine -> CMP + H+ + 0.01 phosphatidylethanolamine | cytosol | - | TCDM_03477 | -
PSDm_LM: Phosphatidylserine decarboxylase (L. major) | H+ + 0.01 phosphatidylserine L major -> CO2 + 0.01 phosphatidylethanolamine | mitochondria | - | TCDM_00004 or TCDM_00016 | -
DHAPAx_LM: Acyl-CoA:glycerone-phosphate O-acyltransferase | 0.08 alpha Linoyl CoA n C1839 12 15CoA + Dihydroxyacetone phosphate + 0.08 gamma Linoyl CoA n C1836 9 12CoA + 0.29 Linoleoyl CoA n C1829 12CoA + 0.33 Oleoyl CoA n C1819CoA + 0.09 Palmitoyl CoA n C160CoA + 0.1 Stearyl CoA n C180CoA + 0.03 Tetradecanoyl CoA n C140CoA -> 0.01 Glycerone phosphate L major + Coenzyme A | glycosome | - | TCDM_03538 | -
CHOLK: Choline kinase | ATP C10H12N5O13P3 + Choline -> ADP C10H12N5O10P2 + Choline phosphate + H+ | cytosol | 2.7.1.32 | TCDM_04514 | -
DAGAT_LM: Phospholipid:1,2-diacyl-sn-glycerol O-acyltransferase | 0.01 1 2 Diacylglycerol L major + 0.08 alpha Linoyl CoA n C1839 12 15CoA + 0.08 gamma Linoyl CoA n C1836 9 12CoA + 0.29 Linoleoyl CoA n C1829 12CoA + 0.33 Oleoyl CoA n C1819CoA + 0.09 Palmitoyl CoA n C160CoA + 0.1 Stearyl CoA n C180CoA + 0.03 Tetradecanoyl CoA n C140CoA -> Coenzyme A + 0.01 Triglyceride L major | cytosol | - | TCDM_05768 | -
LPS_LM: Lipase | H2O + 0.01 Triglyceride L major -> 0.01 1 2 Diacylglycerol L major + 0.08 Alpha linolenic acid 183 + 0.08 Gamma linolenic acid 183 + H+ + 0.09 hexadecanoate n C160 + 0.1 octadecanoate n C180 + 0.33 octadecenoate n C181 + 0.29 octadecdienoate n C182 + 0.03 tetradecanoate C140 | cytosol | - | TCDM_04300 or TCDM_10538 | -
LPS2_LM: Lipase | 0.01 1 2 Diacylglycerol L major + H2O -> 0.08 Alpha linolenic acid 183 + 0.08 Gamma linolenic acid 183 + H+ + 0.09 hexadecanoate n C160 + 0.01 monoacylglycerol L major + 0.1 octadecanoate n C180 + 0.33 octadecenoate n C181 + 0.29 octadecdienoate n C182 + 0.03 tetradecanoate C140 | cytosol | - | TCDM_04300 or TCDM_10538 | -
MGLYCL_LM: Glycerol-ester acylhydrolase (monoacylglycerol lipase) | H2O + 0.01 monoacylglycerol L major -> 0.08 Alpha linolenic acid 183 + 0.08 Gamma linolenic acid 183 + Glycerol + H+ + 0.09 hexadecanoate n C160 + 0.1 octadecanoate n C180 + 0.33 octadecenoate n C181 + 0.29 octadecdienoate n C182 + 0.03 tetradecanoate C140 | cytosol | - | TCDM_04835 | -

Genes: TCDM_05768, TCDM_04835, TCDM_04300, TCDM_10538, TCDM_06036, TCDM_03858, TCDM_06500, TCDM_04398, TCDM_09951, TCDM_08425, TCDM_00004, TCDM_00016, TCDM_10920, TCDM_03538, TCDM_05799, TCDM_11087, TCDM_04514, TCDM_07999, TCDM_03477, TCDM_04741